Pathway: Degradation of aromatic compounds - Sphingorhabdus sp. M41
KEGG pathway sphg01220
Organism: Sphingorhabdus sp. M41 (Prokaryotes > Bacteria > Alphaproteobacteria > Sphingorhabdus)
The steps and any description are KEGG's general ones. This genome's genes are matched to them by orthology.
Class: Pathway map

Reactions:
- trans-Cinnamate => cis-3-(3-Carboxyethenyl)-3,5-cyclohexadiene-1,2-diol. trans-Cinnamate + Oxygen + NADH + H+ <=> cis-3-(3-Carboxyethenyl)-3,5-cyclohexadiene-1,2-diol + NAD+ (R06783, EC 1.14.12.19). Catalysed by 3-phenylpropionate/trans-cinnamate dioxygenase ferredoxin reductase component: AZE99_06745; 3-phenylpropionate/trans-cinnamate dioxygenase ferredoxin component: AZE99_00970.
- 2-Hydroxy-5-carboxymethylmuconate semialdehyde => 5-Carboxymethyl-2-hydroxymuconate. 2-Hydroxy-5-carboxymethylmuconate semialdehyde + NAD+ + H2O <=> 5-Carboxymethyl-2-hydroxymuconate + NADH + H+ (R04418, EC 1.1.1.312). Catalysed by 2-hydroxy-4-carboxymuconate semialdehyde hemiacetal dehydrogenase: AZE99_04510.
- 2-Hydroxycyclohexane-1-carbonyl-CoA => 2-Oxocyclohexane-1-carbonyl-CoA. 2-Hydroxycyclohexane-1-carbonyl-CoA + NAD+ <=> 2-Oxocyclohexane-1-carbonyl-CoA + NADH + H+ (R05582, EC 1.1.1.-). Catalysed by 2-hydroxycyclohexanecarboxyl-CoA dehydrogenase: AZE99_00635, AZE99_00875.
- 2-Carboxy-2,5-dihydro-5-oxofuran-2-acetate => 2-Oxo-2,3-dihydrofuran-5-acetate. 2-Carboxy-2,5-dihydro-5-oxofuran-2-acetate <=> 2-Oxo-2,3-dihydrofuran-5-acetate + CO2 (R03470, EC 4.1.1.44). Catalysed by 4-carboxymuconolactone decarboxylase: AZE99_00500, AZE99_11660.
- 4-Hydroxybenzoate => 3,4-Dihydroxybenzoate. 4-Hydroxybenzoate + Oxygen + NADPH + H+ <=> 3,4-Dihydroxybenzoate + NADP+ + H2O (R01298, EC 1.14.13.2). Catalysed by p-hydroxybenzoate 3-monooxygenase: AZE99_04515.
- 2-Hydroxy-5-carboxymethylmuconate semialdehyde => 5-Carboxymethyl-2-hydroxymuconate. 2-Hydroxy-5-carboxymethylmuconate semialdehyde + NADP+ + H2O <=> 5-Carboxymethyl-2-hydroxymuconate + NADPH + H+ (R04419, EC 1.1.1.312). Catalysed by 2-hydroxy-4-carboxymuconate semialdehyde hemiacetal dehydrogenase: AZE99_04510.
- epsilon-Caprolactone => 6-Hydroxyhexanoic acid. epsilon-Caprolactone + H2O <=> 6-Hydroxyhexanoic acid (R03751, EC 3.1.1.17, 3.1.1.83). Catalysed by gluconolactonase: AZE99_13135; epsilon-lactone hydrolase: AZE99_00660, AZE99_00665, AZE99_09390.
- (4R,7R)-4-Isopropenyl-7-methyl-2-oxo-oxepanone => (3R)-6-Hydroxy-3-isopropenyl-heptanoate. (4R,7R)-4-Isopropenyl-7-methyl-2-oxo-oxepanone + H2O <=> (3R)-6-Hydroxy-3-isopropenyl-heptanoate (R06390, EC 3.1.1.83). Catalysed by epsilon-lactone hydrolase: AZE99_00660, AZE99_00665, AZE99_09390.
- Phenylpropanoate => cis-3-(Carboxy-ethyl)-3,5-cyclo-hexadiene-1,2-diol. Phenylpropanoate + Oxygen + NADH + H+ <=> cis-3-(Carboxy-ethyl)-3,5-cyclo-hexadiene-1,2-diol + NAD+ (R06782, EC 1.14.12.19). Catalysed by 3-phenylpropionate/trans-cinnamate dioxygenase ferredoxin reductase component: AZE99_06745; 3-phenylpropionate/trans-cinnamate dioxygenase ferredoxin component: AZE99_00970.
- 1-Hydroxymethylnaphthalene => 1-Naphthaldehyde. 1-Hydroxymethylnaphthalene + NAD+ <=> 1-Naphthaldehyde + NADH + H+ (R06917, EC 1.1.1.1). Catalysed by S-(hydroxymethyl)glutathione dehydrogenase / alcohol dehydrogenase: AZE99_04395, AZE99_04780; alcohol dehydrogenase, propanol-preferring: AZE99_07990.
- (2-Naphthyl)methanol => 2-Naphthaldehyde. (2-Naphthyl)methanol + NAD+ <=> 2-Naphthaldehyde + NADH + H+ (R06927, EC 1.1.1.1). Catalysed by S-(hydroxymethyl)glutathione dehydrogenase / alcohol dehydrogenase: AZE99_04395, AZE99_04780; alcohol dehydrogenase, propanol-preferring: AZE99_07990.
